Purine metabolism in Saccharomyces cerevisiae S288C
Subsystem of The Consensus Genome-Scale Metabolic Model of Yeast (hongzhonglu/digital_cell_course), a genome-scale metabolic model of Saccharomyces cerevisiae S288C. It holds 67 reactions and 39 genes.

1. 3',5'-cyclic-nucleotide phosphodiesterase, EC 3.1.4.53
   3',5'-cyclic dAMP + H2O → dAMP + H+  (cytoplasm)
   Genes: PDE2
   MetaNetX MNXR136084

2. deoxyadenylate kinase
   ATP + dAMP ⇌ ADP + dADP  (cytoplasm)
   Genes: FAP7
   KEGG R01547; MetaNetX MNXR96117

3. guanylate kinase (GMP:dATP), EC 2.7.4.8
   dATP + GMP ⇌ dADP + GDP  (cytoplasm)
   Genes: GUK1
   MetaNetX MNXR100145

4. nucleoside diphosphate kinase, EC 2.7.4.6
   ATP + dADP → ADP + dATP  (cytoplasm)
   Genes: YNK1
   KEGG R01137; MetaNetX MNXR101940

5. dATP deamination
   dATP + H+ + H2O → ammonium + dITP  (cytoplasm)
   MetaNetX MNXR97174

6. nucleoside diphosphate kinase, EC 2.7.4.6
   ATP + dIDP ⇌ ADP + dITP  (cytoplasm)
   Genes: YNK1
   KEGG R03530; MetaNetX MNXR101934

7. Inosine triphosphate pyrophosphatase (ITPase) (Inosine triphosphatase) (EC 3.6.1.9) (Hydroxylaminopurine sensitivity protein 1) (Non-canonical purine NTP pyrophosphatase) (Non-standard purine NTP pyrophosphatase) (Nucleoside-triphosphate diphosphatase) (Nucleoside-triphosphate pyrophosphatase) (NTPase)
   dATP + H2O → dAMP + diphosphate + H+  (cytoplasm)
   Genes: HAM1
   Note: added after new annotation (PR #142)

8. Endopolyphosphatase (EC 3.6.1.10) (Deoxyadenosine triphosphate phosphohydrolase) (dATP phosphohydrolase) (EC 3.6.1.-) (Exopolyphosphatase) (EC 3.6.1.11) (Phosphate metabolism protein 5)
   dATP + H2O → dADP + H+ + phosphate  (cytoplasm)
   Genes: PPN1
   Note: added after new annotation (PR #142)

9. dADP deamination
   dADP + H+ + H2O → ammonium + dIDP  (cytoplasm)

10. 3',5'-cyclic-nucleotide phosphodiesterase, EC 3.1.4.53
   3',5'-cyclic IMP + H2O → H+ + IMP  (cytoplasm)
   Genes: PDE2
   MetaNetX MNXR136083

11. adenylosuccinate synthase, EC 6.3.4.4
   GTP + IMP + L-aspartate → adenylo-succinate + GDP + 2 H+ + phosphate  (cytoplasm)
   Genes: ADE12
   KEGG R01135; MetaNetX MNXR95495

12. adenylosuccinate lyase, EC 4.3.2.2
   adenylo-succinate ⇌ AMP + fumarate  (cytoplasm)
   Genes: ADE13
   KEGG R01083; MetaNetX MNXR95493

13. IMP dehydrogenase, EC 1.1.1.205
   H2O + IMP + NAD → H+ + NADH + xanthosine-5-phosphate  (cytoplasm)
   Genes: IMD2 or IMD3 or IMD4
   Evidence: PMID 11003640
   KEGG R01130; MetaNetX MNXR100830

14. GMP synthase, EC 6.3.5.2
   ATP + H2O + L-glutamine + xanthosine-5-phosphate → AMP + diphosphate + GMP + 2 H+ + L-glutamate  (cytoplasm)
   Genes: GUA1
   KEGG R01231; MetaNetX MNXR100384

15. guanylate kinase, EC 2.7.4.8
   ATP + GMP → ADP + GDP  (cytoplasm)
   Genes: GUK1
   KEGG R00332; MetaNetX MNXR100144

16. 5'-nucleotidase (GMP)
   GMP + H2O → guanosine + phosphate  (cytoplasm)
   Genes: PHM8
   Evidence: PMID 23670538
   KEGG R01227; MetaNetX MNXR100381

17. guanosine kinase
   ATP + guanosine → ADP + GMP + H+  (cytoplasm)
   KEGG R01228; MetaNetX MNXR100432

18. 5'-nucleotidase (XMP)
   H2O + xanthosine-5-phosphate → phosphate + xanthosine  (cytoplasm)
   KEGG R02719; MetaNetX MNXR102029

19. inosine monophosphate cyclohydrolase, EC 2.1.2.3, 3.5.4.10
   phosphoribosyl-formamido-carboxamide ⇌ H2O + IMP  (cytoplasm)
   Genes: ADE16 or ADE17
   KEGG R01127; MetaNetX MNXR100783

20. 3',5'-cyclic-nucleotide phosphodiesterase, EC 3.1.4.53
   3',5'-cyclic CMP + H2O → CMP + H+  (cytoplasm)
   Genes: PDE2
   MetaNetX MNXR136082

21. adenosine monophosphate deaminase, EC 3.5.4.6
   AMP + H+ + H2O → ammonium + IMP  (cytoplasm)
   Genes: AMD1
   KEGG R00181; MetaNetX MNXR95824

22. adenylate cyclase, EC 4.6.1.1
   ATP → 3',5'-cyclic AMP + diphosphate  (cytoplasm)
   Genes: CYR1
   KEGG R00089; MetaNetX MNXR95444

23. 3',5'-cyclic-nucleotide phosphodiesterase, EC 3.1.4.17, 3.1.4.53
   3',5'-cyclic AMP + H2O → AMP + H+  (cytoplasm)
   Genes: PDE1 or PDE2
   KEGG R00191; MetaNetX MNXR95886

24. adenylate kinase, EC 2.7.4.3
   AMP + ATP → 2 ADP  (cytoplasm)
   Genes: FAP7 or ADK1
   KEGG R00127; MetaNetX MNXR95450

25. ATP adenylyltransferase, EC 2.7.7.5, 2.7.7.53
   ADP + GTP + H+ → P1-(5'-adenosyl),P4-(5'-guanosyl) tetraphosphate + phosphate  (cytoplasm)
   Genes: APA1
   MetaNetX MNXR136085

26. ATP adenylyltransferase, EC 2.7.7.5, 2.7.7.53
   GDP + GTP + H+ → P(1),P(4)-bis(5'-guanosyl) tetraphosphate + phosphate  (cytoplasm)
   Genes: APA1
   MetaNetX MNXR96127

27. nucleoside diphosphate kinase, EC 2.7.4.6
   ATP + GDP → ADP + GTP  (cytoplasm)
   Genes: YNK1
   KEGG R00330; MetaNetX MNXR96119

28. nucleoside triphosphatase, EC 3.6.1.5
   GTP + H2O → GDP + H+ + phosphate  (cytoplasm)
   Genes: FUN12 or DNM1 or YND1
   Evidence: PMID 10409709
   KEGG R00335; MetaNetX MNXR102043

29. phosphoribosylpyrophosphate amidotransferase, EC 2.4.2.14
   H2O + L-glutamine + PRPP → 5-phosphoribosylamine + diphosphate + L-glutamate  (cytoplasm)
   Genes: ADE4
   KEGG R01072; MetaNetX MNXR100287

30. phosphoribosylglycinamidine synthetase, EC 6.3.3.1, 6.3.4.13
   5-phosphoribosylamine + ATP + L-glycine → 5-phospho-ribosyl-glycineamide + ADP + H+ + phosphate  (cytoplasm)
   Genes: ADE57
   KEGG R04144; MetaNetX MNXR103139

31. glycinamide ribotide transformylase, EC 2.1.2.2
   10-formyl-THF + 5-phospho-ribosyl-glycineamide → 5'-phosphoribosyl-N-formylglycineamide + H+ + THF  (cytoplasm)
   Genes: ADE8
   KEGG R04325; MetaNetX MNXR99623

32. 5'-phosphoribosylformyl glycinamidine synthetase, EC 6.3.5.3
   5'-phosphoribosyl-N-formylglycineamide + ATP + H2O + L-glutamine → 5'-phosphoribosyl-N-formylglycineamidine + ADP + H+ + L-glutamate + phosphate  (cytoplasm)
   Genes: ADE6
   KEGG R04463; MetaNetX MNXR108904

33. phopshoribosylaminoimidazole synthetase, EC 6.3.3.1, 6.3.4.13
   5'-phosphoribosyl-N-formylglycineamidine + ATP → 5'-phosphoribosyl-5-aminoimidazole + ADP + H+ + phosphate  (cytoplasm)
   Genes: ADE57
   KEGG R04208; MetaNetX MNXR139261
   Note: MetaNetX ID curated (PR #220) | alternative MetaNetX ID MNXR108734 (PR #220) | model.S(601,678) curated (PR #222)

34. phosphoribosylaminoimidazole-carboxylase, EC 4.1.1.21
   5'-phosphoribosyl-5-aminoimidazole + CO2 → H+ + phosphoribosyl-carboxy-aminoimidazole  (cytoplasm)
   Genes: ADE2
   KEGG R04209; MetaNetX MNXR108735
   Note: alternative MetaNetX ID MNXR136160 (PR #220) | KEGG ID curated (PR #220) | alternative KEGG ID "R07404, R7405" (PR #220) | model.S(288,700) curated (PR #222) | model.S(324,700) curated (PR #222) | model.S(610,700) curated (PR #222) | model.S(1035,700) curated (PR #222)

35. phosphoribosyl amino imidazolesuccinocarbozamide synthetase, EC 6.3.2.6
   ATP + L-aspartate + phosphoribosyl-carboxy-aminoimidazole → 5'-phosphoribosyl-4-(N-succinocarboxamide)-5-aminoimidazole + ADP + 2 H+ + phosphate  (cytoplasm)
   Genes: ADE1
   KEGG R04591; MetaNetX MNXR108987
   Note: model.S(601,697) curated (PR #222)

36. adenylosuccinate lyase (AICAR), EC 4.3.2.2
   5'-phosphoribosyl-4-(N-succinocarboxamide)-5-aminoimidazole → AICAR + fumarate  (cytoplasm)
   Genes: ADE13
   KEGG R04559; MetaNetX MNXR108966

37. phosphoribosylaminoimidazolecarboxamide formyltransferase, EC 2.1.2.3, 3.5.4.10
   10-formyl-THF + AICAR ⇌ phosphoribosyl-formamido-carboxamide + THF  (cytoplasm)
   Genes: ADE16 or ADE17
   KEGG R04560; MetaNetX MNXR95639

38. ribonucleoside-triphosphate reductase (ATP)
   ATP + H+ + TRX1 → dATP + H2O + TRX1 disulphide  (cytoplasm)
   Genes: TRX2
   KEGG R02014; MetaNetX MNXR104070
   Note: alternative MetaNetX ID MNXR137376 (PR #220) | model.S(601,741) curated (PR #222)

39. ribonucleoside-triphosphate reductase (GTP)
   GTP + H+ + TRX1 → dGTP + H2O + TRX1 disulphide  (cytoplasm)
   Genes: TRX2
   KEGG R02020; MetaNetX MNXR104073
   Note: alternative MetaNetX ID MNXR137377 (PR #220) | model.S(601,743) curated (PR #222)

40. nucleoside-triphosphatase (dGTP)
   dGTP + H2O → dGDP + H+ + phosphate  (cytoplasm)
   MetaNetX MNXR102044

41. deoxyguanylate kinase (dGMP:ATP), EC 2.7.4.8
   ATP + dGMP ⇌ ADP + dGDP  (cytoplasm)
   Genes: GUK1
   KEGG R02090; MetaNetX MNXR97320

42. nucleoside diphosphate kinase, EC 2.7.4.6
   ATP + dGDP → ADP + dGTP  (cytoplasm)
   Genes: YNK1
   KEGG R01857; MetaNetX MNXR96118

43. 2'-Deoxyguanosine 5'-triphosphate diphosphohydrolase, EC 3.6.1.9
   dGTP + H2O → dGMP + diphosphate + H+  (cytoplasm)
   Genes: HAM1
   KEGG R01855; MetaNetX MNXR102049
   Note: added after new annotation (PR #142)

44. nucleoside-diphosphatase (dGDP)
   dGDP + H2O → dGMP + H+ + phosphate  (cytoplasm)
   MetaNetX MNXR101929

45. ribonucleotide reductase, EC 1.17.4.1
   ADP + H+ + TRX1 → dADP + H2O + TRX1 disulphide  (cytoplasm)
   Genes: RNR1 or RNR4 or RNR3 or RNR2
   KEGG R02017; MetaNetX MNXR104060
   Note: alternative MetaNetX ID MNXR137337 (PR #220) | model.S(601,745) curated (PR #222)

46. ribonucleotide reductase, EC 1.17.4.1
   ADP + H+ + TRX1 → dADP + H2O + TRX1 disulphide  (nucleus)
   Genes: RNR1 or RNR4 or RNR3 or RNR2
   KEGG R02017; MetaNetX MNXR104060
   Note: alternative MetaNetX ID MNXR137337 (PR #220) | model.S(607,746) curated (PR #222)

47. ribonucleotide reductase, EC 1.17.4.1
   GDP + H+ + TRX1 → dGDP + H2O + TRX1 disulphide  (cytoplasm)
   Genes: RNR1 or RNR4 or RNR3 or RNR2
   KEGG R02019; MetaNetX MNXR104062
   Note: alternative MetaNetX ID MNXR137338 (PR #220) | model.S(601,749) curated (PR #222)

48. ribonucleotide reductase, EC 1.17.4.1
   GDP + H+ + TRX1 → dGDP + H2O + TRX1 disulphide  (nucleus)
   Genes: RNR1 or RNR4 or RNR3 or RNR2
   KEGG R02019; MetaNetX MNXR104062
   Note: alternative MetaNetX ID MNXR137338 (PR #220) | model.S(607,750) curated (PR #222)

49. 5'-nucleotidase (AMP)
   AMP + H2O → adenosine + phosphate  (cytoplasm)
   KEGG R00183; MetaNetX MNXR102037

50. adenosine kinase, EC 2.7.1.20
   adenosine + ATP → ADP + AMP + H+  (cytoplasm)
   Genes: ADO1
   KEGG R00185; MetaNetX MNXR95456

51. adenosine phosphorylase, EC 2.4.2.1
   adenosine + phosphate ⇌ adenine + alpha-D-ribose 1-phosphate(2-)  (cytoplasm)
   Genes: PNP1
   Rhea 27642; KEGG R01561; MetaNetX MNXR133777
   Note: New rxns from databases curation (PR #304)

52. adenine phosphoribosyltransferase, EC 2.4.2.7
   adenine + PRPP → AMP + diphosphate  (cytoplasm)
   Genes: APT2 or APT1
   Evidence: PMID 9864350
   KEGG R00190; MetaNetX MNXR95482

53. ATP deamination
   ATP + H+ + H2O → ammonium + ITP  (cytoplasm)
   KEGG R00088; MetaNetX MNXR96130

54. ADP deamination
   ADP + H+ + H2O → ammonium + IDP  (cytoplasm)
   KEGG R00123; MetaNetX MNXR106399

55. nucleoside diphosphate kinase, EC 2.7.4.6
   ATP + IDP → ADP + ITP  (cytoplasm)
   Genes: YNK1
   KEGG R00722; MetaNetX MNXR101941

56. insosine kinase
   ATP + inosine → ADP + H+ + IMP  (cytoplasm)
   KEGG R01131; MetaNetX MNXR100845

57. nucleoside-triphosphate diphosphohydrolase, EC 3.6.1.9
   H2O + ribonucleoside 5'-triphosphate → diphosphate + H+ + ribonucleoside 5'-phosphate  (cytoplasm)
   Genes: HAM1
   KEGG R01532; MetaNetX MNXR107043
   Note: added after new annotation (PR #142)

58. dTTP diphosphohydrolase, EC 3.6.1.9
   dTTP + H2O → diphosphate + dTMP + H+  (cytoplasm)
   Genes: HAM1
   KEGG R11323; MetaNetX MNXR97809
   Note: added after new annotation (PR #142)

59. Inosine triphosphate pyrophosphatase (ITPase) (Inosine triphosphatase) (EC 3.6.1.9) (Hydroxylaminopurine sensitivity protein 1) (Non-canonical purine NTP pyrophosphatase) (Non-standard purine NTP pyrophosphatase) (Nucleoside-triphosphate diphosphatase) (Nucleoside-triphosphate pyrophosphatase) (NTPase)
   H2O + 2'-deoxyribonucleoside 5'-triphosphate ⇌ diphosphate + H+ + 2'-deoxyribonucleoside 5'-phosphate  (cytoplasm)
   Genes: HAM1
   Note: added after new annotation (PR #142)

60. Polyphosphate phosphohydrolase, EC 3.6.1.10, 3.6.1.-, 3.6.1.11
   H2O + polyphosphate ⇌ H+ + 2 phosphate  (cytoplasm)
   Genes: PPX1 or PPN1
   KEGG R03042; MetaNetX MNXR107906
   Note: added after new annotation (PR #142)

61. alkaline phosphatase, EC 3.1.3.-
   H2O + guanosine 2'-monophosphate → guanosine + phosphate  (cytoplasm)
   MetaNetX MNXR118732
   Note: added after the Biolog update (PR #149); metacyc:RXN-14512;guanosine 2'-monophosphate_P Source

62. Guanosine 3'-phosphate phosphohydrolase, EC 3.1.3.6
   H2O + 3'-GMP → guanosine + phosphate  (cytoplasm)
   KEGG R02148; MetaNetX MNXR94936
   Note: added after the Biolog update (PR #149); rhea:27862;3'-GMP_P Source

63. adenosine 3'-phosphate phosphohydrolase, EC 3.1.3.6
   H2O + 3'-AMP → adenosine + phosphate  (cytoplasm)
   KEGG R01562; MetaNetX MNXR94935
   Note: added after the Biolog update (PR #149); rhea:27898;3'-AMP_P Source

64. Triphosphate phosphohydrolase, EC 3.6.1.25
   H2O + triphosphate → diphosphate + phosphate  (cytoplasm)
   Genes: PPX1 or PPN1
   KEGG R00138; MetaNetX MNXR103069
   Note: added after the Biolog update (PR #149); rhea:14157;triphosphate_P Source

65. alkaline phosphatase, EC 3.1.3.-
   adenosine 2'-phosphate + H2O → adenosine + phosphate  (cytoplasm)
   MetaNetX MNXR118733
   Note: added after the Biolog update (PR #149); rhea:37343;adenosine 2'-phosphate_P Source

66. guanylate cyclase, EC 4.6.1.2
   GTP → 3',5'-cyclic GMP + diphosphate  (cytoplasm)
   Genes: CYR1
   Rhea 13665; KEGG R00434; MetaNetX MNXR189648
   Note: New rxns from databases curation (PR #304)

67. 3',5'-cyclic-nucleotide phosphodiesterase, EC 3.1.4.53
   3',5'-cyclic GMP + H2O → GMP + H+  (cytoplasm)
   Genes: PDE2
   KEGG R01234; MetaNetX MNXR100078